Organism: Homo sapiens
Category: Metabolite Pathway / Metabolic

Description
A triglyceride (TG, triacylglycerol, TAG, or triacylglyceride) is an ester derived from glycerol and three fatty acids. Triglycerides are the main constituents of body fat in humans and other animals, as well as vegetable fat. They are also present in the blood to enable the bidirectional transference of adipose fat and blood glucose from the liver, and are a major component of human skin oils. (Wikipedia) De novo biosynthesis of triglycerides is also known as the phosphatidic acid pathway, and it is mainly associated with the liver and adipose tissue. All membrane-localized enzymes are coloured dark green in the image. First, dihydroxyacetone phosphate (or glycerone phosphate) from glycolysis is used by the cytosolic enzyme glycerol-3-phosphate dehydrogenase [NAD(+)] to synthesize sn-glycerol 3-phosphate. Second, the mitochondrial outer membrane enzyme glycerol-3-phosphate acyltransferase esterifies an acyl-group to the sn-1 position of sn-glycerol 3-phosphate to form 1-acyl-sn-glycerol 3-phosphate (lysophosphatidic acid or LPA). The next three steps are localized to the endoplasmic reticulum membrane. The enzyme 1-acyl-sn-glycerol-3-phosphate acyltransferase converts LPA into phosphatidic acid (1,2-diacyl-sn-glycerol 3-phosphate) by esterifying an acyl-group to the sn-2 position of the glycerol backbone. Next, magnesium-dependent phosphatidate phosphatase catalyzes the conversion of phosphatidic acid into diacylglycerol. Last, the enzyme diacylglycerol O-acyltransferase synthesizes triacylglycerol from diacylglycerol and a fatty acyl-CoA.

Reactions
1. NADH + Dihydroxyacetone phosphate + Hydrogen Ion => NAD + Glycerol 3-phosphate; enzyme: Glycerol-3-phosphate dehydrogenase [NAD(+)], cytoplasmic (GPD1)
2. Isotetracosanoyl-CoA + Glycerol 3-phosphate => Coenzyme A + LPA(i-24:0/0:0); enzyme: Glycerol-3-phosphate acyltransferase 1, mitochondrial (GPAM)
3. LPA(i-24:0/0:0) + Isotetradecanoyl-CoA => Coenzyme A + PA(i-24:0/i-14:0); enzyme: 1-acyl-sn-glycerol-3-phosphate acyltransferase alpha (AGPAT1)
4. Water + PA(i-24:0/i-14:0) => DG(i-24:0/i-14:0/0:0) + Phosphate; enzyme: Phosphatidate phosphatase LPIN1 (LPIN1)
5. Isoheptadecanoyl-CoA + DG(i-24:0/i-14:0/0:0) => Coenzyme A + TG(i-24:0/i-14:0/i-17:0); enzyme: Diacylglycerol O-acyltransferase 1 (DGAT1)

Linked pathways
Glycolysis via Dihydroxyacetone phosphate

Proteins
Glycerol-3-phosphate acyltransferase 1, mitochondrial (GPAM, Q9HCL2); Glycerol-3-phosphate dehydrogenase [NAD(+)], cytoplasmic (GPD1, P21695); 1-acyl-sn-glycerol-3-phosphate acyltransferase alpha (AGPAT1, Q99943); Diacylglycerol O-acyltransferase 1 (DGAT1, O75907); Phosphatidate phosphatase LPIN1 (LPIN1, Q14693)

Metabolites
Coenzyme A; DG(i-24:0/i-14:0/0:0); Dihydroxyacetone phosphate; Glycerol 3-phosphate; Hydrogen Ion; Isoheptadecanoyl-CoA; Isotetracosanoyl-CoA; Isotetradecanoyl-CoA; LPA(i-24:0/0:0); NAD; NADH; PA(i-24:0/i-14:0); Phosphate; TG(i-24:0/i-14:0/i-17:0); Water

References
PMID 18238778, PMID 21873652, PMID 16214399, PMID 8944226, PMID 24549054, PMID 7772607, PMID 14702039, PMID 17974005

Pathway: De Novo Triacylglycerol Biosynthesis TG(i-24:0/i-14:0/i-17:0) (SMP0043053, PW043957)